GCA_009680455.1 (dienerlab/2026_strain_course): L-cysteine degradation II
Organism: an organism or community that the file does not name
7 reactions and 5 genes.

- H2O + Cystathionine → NH3 + 2-Oxobutyrate + L-Cysteine in the cytosol. L-cystathionine cysteine-lyase (deaminating; 2-oxobutanoate-forming) (EC 4.4.1.1, 4.4.1.28), encoded by WKRD01000002_1_103 or WKRD01000003_1_316 or WKRD01000003_1_61 or WKRD01000010_1_42.
- H2O + L-Cysteine → H+ + Pyruvate + NH3 + H2S in the cytosol. L-Cysteine hydrogen-sulfide-lyase (deaminating; pyruvate-forming) (EC 4.4.1.1, 4.4.1.28), encoded by WKRD01000002_1_103 or WKRD01000003_1_316 or WKRD01000003_1_61 or WKRD01000004_1_199 or WKRD01000010_1_42.
- H2O + L-Cystine ⇌ Pyruvate + NH3 + Thiocysteine in the cytosol. L-Cystine L-Cysteine-lyase (deaminating) (EC 4.4.1.1, 4.4.1.28), encoded by WKRD01000002_1_103 or WKRD01000003_1_316 or WKRD01000003_1_61 or WKRD01000004_1_199 or WKRD01000010_1_42.
- H2O + Selenomethionine ⇌ NH3 + 2-Oxobutyrate + Methaneselenol in the cytosol. Selenomethionine methanethiol-lyase (deaminating) (EC 4.4.1.1, 4.4.1.28), encoded by WKRD01000002_1_103 or WKRD01000003_1_316 or WKRD01000003_1_61 or WKRD01000010_1_42.
- H2O + Selenocystathionine ⇌ NH3 + 2-Oxobutyrate + Selenocysteine in the cytosol. Selenocystathionine Lysteine-lyase (deaminating) (EC 4.4.1.1, 4.4.1.28), encoded by WKRD01000002_1_103 or WKRD01000003_1_316 or WKRD01000003_1_61 or WKRD01000010_1_42.
- H2O + 2-Aminobut-2-enoate → NH3 + 2-Oxobutyrate in the cytosol. 2-Aminobut-2-enoate aminohydrolase (spontaneous) (EC 4.4.1.1, 4.4.1.28), encoded by WKRD01000002_1_103 or WKRD01000003_1_316 or WKRD01000003_1_61 or WKRD01000010_1_42.
- H2O + 2-iminiopropanoate → Pyruvate + NH3 in the cytosol. 2-iminopropanoate deaminase (EC 3.5.99.10), no gene assigned.